One subsystem of 208480.4 (emmamglass/ProbioticsAndWomensHealth), a genome-scale metabolic model of Bowdeniella nasicola: 13 reactions and 17 genes.
The model file names no subsystems; reactions are grouped by the subsystem or pathway that their identifiers have in BiGG, VMH, KEGG or MetaCyc, so a group may be only a fragment of its pathway.
Gene identifiers with a prefix, such as aos:AXE84_02725, appear to be sequence matches in KEGG and can belong to other species.

1. Gtp 8,9-Hydrolase, EC 3.5.4.16
   H2O + GTP → Formamidopyrimidine nucleoside triphosphate + H+  (cytosol)
   Genes: aos:AXE84_02725 or fva:FV113G1_34140

2. Formamidopyrimidine Nucleoside Triphosphate Amidohydrolase, EC 3.5.4.16
   H2O + Formamidopyrimidine nucleoside triphosphate ⇌ 2,5-Diaminopyrimidine nucleoside triphosphate + Formate + H+  (cytosol)
   Genes: aos:AXE84_02725 or fva:FV113G1_34140

3. 2,5-Diaminopyrimidine Nucleoside Triphosphate Mutase, EC 3.5.4.16
   2,5-Diaminopyrimidine nucleoside triphosphate ⇌ 2,5-Diamino-6-(5'-triphosphoryl-3',4'-trihydroxy-2'-oxopentyl)- amino-4-oxopyrimidine  (cytosol)
   Genes: aos:AXE84_02725 or fva:FV113G1_34140

4. 2-Amino-4-Hydroxy-6-(Erythro-1,2,3-Trihydroxypropyl) Dihydropteridine Triphosphate Hydrolase, EC 3.5.4.16
   2,5-Diamino-6-(5'-triphosphoryl-3',4'-trihydroxy-2'-oxopentyl)- amino-4-oxopyrimidine → 7,8-Dihydroneopterin 3'-triphosphate + H2O  (cytosol)
   Genes: aos:AXE84_02725 or fva:FV113G1_34140

5. 2-Amino-4-Hydroxy-6-(Erythro-1,2,3-Trihydroxypropyl) Dihydropteridine Triphosphate Phosphohydrolase (Alkaline Optimum), EC 3.1.3.1
   3 H2O + 7,8-Dihydroneopterin 3'-triphosphate → Dihydroneopterin + 3 Phosphate + 2 H+  (cytosol)
   Genes: ahg:AHOG_13555 or llm:llmg_1854

6. Dihydroneopterin Aldolase, EC 4.1.2.25
   Dihydroneopterin ⇌ Glycolaldehyde + 6-hydroxymethyl dihydropterin  (cytosol)
   Genes: gez:FE251_13925 or xya:ET471_03330

7. 2-Amino-4-hydroxy-6-hydroxymethyl-7,8-dihydropteridine:4-, EC 2.5.1.15
   6-hydroxymethyl dihydropterin + ABEE ⇌ H2O + Dihydropteroate  (cytosol)
   Genes: agm:DCE93_11850

8. 7,8-dihydrofolate synthetase, EC 6.3.2.12, 6.3.2.17
   ATP + L-Glutamate + Dihydropteroate → ADP + Phosphate + H+ + Dihydrofolate  (cytosol)
   Genes: gez:FE251_04760

9. 2-amino-4-hydroxy-6-hydroxymethyldihydropteridine diphosphokinase, EC 2.7.6.3
   ATP + 6-hydroxymethyl dihydropterin ⇌ AMP + 2 H+ + 2-Amino-4-hydroxy-6-hydroxymethyl-7-8-dihydropteridinediphosphate  (cytosol)
   Genes: gez:FE251_13925 or metf:CFE53_02510 or xya:ET471_03330

10. (2-amino-4-hydroxy-7,8-dihydropteridin-6-yl)methyl-diphosphate:4-aminobenzoate 2-amino-4-hydroxydihydropteridine-6-methenyltransferase, EC 2.5.1.15
   ABEE + 2-Amino-4-hydroxy-6-hydroxymethyl-7-8-dihydropteridinediphosphate → Dihydropteroate + PPi  (cytosol)
   Genes: agm:DCE93_11850

11. Dihydroneopterin triphosphate pyrophosphatase, EC 3.6.1.-, 3.6.1.67
   H2O + 7,8-Dihydroneopterin 3'-triphosphate → Dihydroneopterin phosphate + PPi + H+  (cytosol)
   Genes: psf:PSE_2022

12. Molybdenum Cofactor Biosynthesis Protein 1, EC 4.1.99.18
   H2O + GTP → 8-amino-2,12,12-trihydroxy-4,4a,5a,6,9,10,11,11a,12,12a-decahydro-[1,3,2]dioxaphosphinino[4',5':5,6]pyrano[3,2-g]pteridine 2-oxide + PPi + H+  (cytosol)
   Genes: gry:D7I44_10820 or mtuh:I917_06110 or slw:BRW62_07690 or tbw:NCTC13354_00878

13. Aminodeoxychorismate Synthase, EC 2.6.1.85
   L-Glutamine + Chorismate ⇌ ADC + L-Glutamate  (cytosol)
   Genes: art:Arth_3848 or gez:FE251_00100 or rha:RHA1_ro06665

Subsystem: Folate biosynthesis